glycogen biosynthesis I (from ADP-D-Glucose) in Ectocarpus
Subsystem of phaeogem Ectocarpus sp3 FEMALE, a genome-scale metabolic model of Ectocarpus. It holds 3 reactions and 11 genes.

reaction | equation | compartment | EC | gene rule | PMID
alpha-D-Glucose 1-phosphate 1,6-phosphomutase | α-D-glucopyranose 1-phosphate <-> D-glucopyranose 6-phosphate | cytosol | - | (Ecto_sp3_F_contig17384_4783_1 and Ecto_sp3_F_contig20458_6094_1) or (Ecto_sp3_F_contig288_8546_1) or (Ecto_sp3_F_contig47286_12038_1) or (Ecto_sp3_F_contig5285_12921_1) or (Ecto_sp3_F_contig20458_6094_1) or (Ecto_sp3_F_contig5260_12884_1) or (Ecto_sp3_F_contig51774_12765_1) or (Ecto_sp3_F_contig1_7_1) or (Ecto_sp3_F_contig17384_4783_1) or (Ecto_sp3_F_contig288_8546_1 and Ecto_sp3_F_contig51656_12749_1 and Ecto_sp3_F_contig47286_12038_1) | -
(1->4)-alpha-D-glucan:(1->4)-alpha-D-glucan 6-alpha-D-[(1->4)-alpha-D-glucano]-transferase | a (1→4)-α-D-glucan -> a glycogen | cytosol | - | Ecto_sp3_F_contig8881_17050_1 | -
ADP-glucose:1,4-alpha-D-glucan 4-alpha-D-glucosyltransferase | ADP-α-D-glucose + a (1→4)-α-D-glucan <-> ADP + a (1→4)-α-D-glucan | cytosol | - | Ecto_sp3_F_contig8176_16373_1 | -

Genes: Ecto_sp3_F_contig8881_17050_1, Ecto_sp3_F_contig8176_16373_1, Ecto_sp3_F_contig17384_4783_1, Ecto_sp3_F_contig20458_6094_1, Ecto_sp3_F_contig288_8546_1, Ecto_sp3_F_contig47286_12038_1, Ecto_sp3_F_contig5285_12921_1, Ecto_sp3_F_contig5260_12884_1, Ecto_sp3_F_contig51774_12765_1, Ecto_sp3_F_contig1_7_1, Ecto_sp3_F_contig51656_12749_1